Glycerol and Glycerol-3-phosphate Uptake and Utilization in Staphylococcus aureus subsp. aureus N315
Subsystem of Staphylococcus_aureus_subsp._aureus_N315_SEED_model (yw595/SEED), a genome-scale metabolic model of Staphylococcus aureus subsp. aureus N315. It holds 6 reactions and 8 genes.

reaction | equation | compartment | EC | gene rule | PMID
rxn00615: ATP:glycerol 3-phosphotransferase | ATP + Glycerol <=> ADP + Glycerol-3-phosphate | cytosol | 2.7.1.30 | peg.1178 | -
rxn01073: sn-Glycero-3-phosphoethanolamine glycerophosphohydrolase | H2O + Glycerophosphoethanolamine <=> Glycerol-3-phosphate + Aminoethanol | cytosol | 3.1.4.46 | (peg.1000) or (peg.1593) or (peg.225) or (peg.38) or (peg.842) | -
rxn00611: sn-Glycerol-3-phosphate:NAD+ 2-oxidoreductase | NAD + Glycerol-3-phosphate <=> NADH + H+ + Glycerone-phosphate | cytosol | 1.1.1.8 | peg.1350 | -
rxn00616: sn-Glycerol-3-phosphate:(acceptor) 2-oxidoreductase | FAD + Glycerol-3-phosphate <=> Glycerone-phosphate + FADH2 | cytosol | 1.1.99.5 | peg.1179 | -
rxn00612: sn-Glycerol-3-phosphate:NADP+ 2-oxidoreductase | NADP + Glycerol-3-phosphate <=> NADPH + H+ + Glycerone-phosphate | cytosol | 1.1.1.94 | peg.1350 | -
rxn00758: sn-Glycero-3-phosphocholine glycerophosphohydrolase | H2O + Glycerophosphocholine <=> Glycerol-3-phosphate + Choline | cytosol | 3.1.4.46 | (peg.1000) or (peg.1593) or (peg.225) or (peg.38) or (peg.842) | -